Lachnobacterium_bovis_C6A12_[LacbovC6A12_FD]-draft (thh32/MiMiC2), a genome-scale metabolic model of Lachnobacterium bovis C6A12: subsystems with one or two reactions (part 1 of 3)

1. diphosphate phosphohydrolase, EC 3.6.1.1
   H2O + PPi → 2 Phosphate + H+  (cytosol)
   Genes: scaffold00006_80180_80887
2. Triphosphate phosphohydrolase, EC 3.6.1.1
   H2O + Triphosphate → PPi + Phosphate + H+  (cytosol)
   Genes: scaffold00006_80180_80887
Subsystem: (aminomethyl)phosphonate degradation

1. diphosphate phosphohydrolase, EC 3.6.1.1
   H2O + PPi → 2 Phosphate + H+  (cytosol)
   Genes: scaffold00006_80180_80887
2. Triphosphate phosphohydrolase, EC 3.6.1.1
   H2O + Triphosphate → PPi + Phosphate + H+  (cytosol)
   Genes: scaffold00006_80180_80887
Subsystem: glyphosate degradation III

1. glyoxylate carboxy-lyase (dimerizing; tartronate-semialdehyde-forming), EC 4.1.1.47
   H+ + 2 Glyoxalate → CO2 + Tartronate semialdehyde  (cytosol)
   Genes: scaffold00006_73561_75225 or scaffold00013_12258_13958
Subsystem: glycolate and glyoxylate degradation I

1. pyruvate:thiamin diphosphate acetaldehydetransferase (decarboxylating), EC 4.1.1.1
   H+ + Pyruvate + TPP → CO2 + 2-Hydroxyethyl-ThPP  (cytosol)
   Genes: scaffold00006_73564_75279 or scaffold00013_12258_13958
Subsystem: pyruvate fermentation to (R)-acetoin I

1. pyruvate:thiamin diphosphate acetaldehydetransferase (decarboxylating), EC 4.1.1.1
   H+ + Pyruvate + TPP → CO2 + 2-Hydroxyethyl-ThPP  (cytosol)
   Genes: scaffold00006_73564_75279 or scaffold00013_12258_13958
Subsystem: pyruvate fermentation to (R)-acetoin II

1. pyruvate:thiamin diphosphate acetaldehydetransferase (decarboxylating), EC 4.1.1.1
   H+ + Pyruvate + TPP → CO2 + 2-Hydroxyethyl-ThPP  (cytosol)
   Genes: scaffold00006_73564_75279 or scaffold00013_12258_13958
Subsystem: pyruvate fermentation to (S)-acetoin

1. pyruvate:thiamin diphosphate acetaldehydetransferase (decarboxylating), EC 4.1.1.1
   H+ + Pyruvate + TPP → CO2 + 2-Hydroxyethyl-ThPP  (cytosol)
   Genes: scaffold00006_73564_75279 or scaffold00013_12258_13958
Subsystem: pyruvate decarboxylation to acetyl CoA

1. ATP phosphohydrolase (protein-secreting), EC 7.5.2.1, 3.6.3.19
   H2O + ATP → Phosphate + H+ + ADP  (cytosol)
   Genes: (scaffold00001_34540_33521 and (scaffold00007_128637_127138 or scaffold00007_73110_72421) and (scaffold00007_71436_70075 or scaffold00007_126203_124836)) or scaffold00001_35537_34560 or scaffold00002_313859_312381 or scaffold00002_30876_31967 or scaffold00002_263702_264748 or scaffold00012_36519_38207 or scaffold00012_51196_49781 or scaffold00015_32028_33575
2. ATP phosphohydrolase (ferric-ion-transporting), EC 7.3.2.7, 3.6.3.30
   H2O [cytosol] + ATP [cytosol] + fe3 [extracellular space] → Phosphate [cytosol] + H+ [cytosol] + ADP [cytosol] + fe3 [cytosol]
   Genes: scaffold00002_30876_31967 or scaffold00002_263702_264748 or scaffold00004_138873_140177
Subsystem: arsenic detoxification (yeast)

1. ATP phosphohydrolase (protein-secreting), EC 7.5.2.1, 3.6.3.19
   H2O + ATP → Phosphate + H+ + ADP  (cytosol)
   Genes: (scaffold00001_34540_33521 and (scaffold00007_128637_127138 or scaffold00007_73110_72421) and (scaffold00007_71436_70075 or scaffold00007_126203_124836)) or scaffold00001_35537_34560 or scaffold00002_313859_312381 or scaffold00002_30876_31967 or scaffold00002_263702_264748 or scaffold00012_36519_38207 or scaffold00012_51196_49781 or scaffold00015_32028_33575
2. ATP phosphohydrolase (ferric-ion-transporting), EC 7.3.2.7, 3.6.3.30
   H2O [cytosol] + ATP [cytosol] + fe3 [extracellular space] → Phosphate [cytosol] + H+ [cytosol] + ADP [cytosol] + fe3 [cytosol]
   Genes: scaffold00002_30876_31967 or scaffold00002_263702_264748 or scaffold00004_138873_140177
Subsystem: arsenate detoxification III (mycothiol)

1. ATP phosphohydrolase (protein-secreting), EC 7.5.2.1, 3.6.3.19
   H2O + ATP → Phosphate + H+ + ADP  (cytosol)
   Genes: (scaffold00001_34540_33521 and (scaffold00007_128637_127138 or scaffold00007_73110_72421) and (scaffold00007_71436_70075 or scaffold00007_126203_124836)) or scaffold00001_35537_34560 or scaffold00002_313859_312381 or scaffold00002_30876_31967 or scaffold00002_263702_264748 or scaffold00012_36519_38207 or scaffold00012_51196_49781 or scaffold00015_32028_33575
2. xenobiotic-transporting ATPase, EC 7.6.2.2, 3.6.3.44
   H2O [cytosol] + ATP [cytosol] + Puromycin [cytosol] → Phosphate [cytosol] + H+ [cytosol] + ADP [cytosol] + Puromycin [extracellular space]
   Genes: scaffold00002_313859_312381 or scaffold00012_36519_38207 or scaffold00012_51196_49781 or scaffold00015_32028_33575
Subsystem: oleandomycin activation/inactivation

1. ATP phosphohydrolase (protein-secreting), EC 7.5.2.1, 3.6.3.19
   H2O + ATP → Phosphate + H+ + ADP  (cytosol)
   Genes: (scaffold00001_34540_33521 and (scaffold00007_128637_127138 or scaffold00007_73110_72421) and (scaffold00007_71436_70075 or scaffold00007_126203_124836)) or scaffold00001_35537_34560 or scaffold00002_313859_312381 or scaffold00002_30876_31967 or scaffold00002_263702_264748 or scaffold00012_36519_38207 or scaffold00012_51196_49781 or scaffold00015_32028_33575
Subsystem: pyrimidine deoxyribonucleotides de novo biosynthesis IV

1. ATP phosphohydrolase (protein-secreting), EC 7.5.2.1, 3.6.3.19
   H2O + ATP → Phosphate + H+ + ADP  (cytosol)
   Genes: (scaffold00001_34540_33521 and (scaffold00007_128637_127138 or scaffold00007_73110_72421) and (scaffold00007_71436_70075 or scaffold00007_126203_124836)) or scaffold00001_35537_34560 or scaffold00002_313859_312381 or scaffold00002_30876_31967 or scaffold00002_263702_264748 or scaffold00012_36519_38207 or scaffold00012_51196_49781 or scaffold00015_32028_33575
Subsystem: pyrimidine deoxyribonucleotides biosynthesis from CTP

1. ATP phosphohydrolase (protein-secreting), EC 7.5.2.1, 3.6.3.19
   H2O + ATP → Phosphate + H+ + ADP  (cytosol)
   Genes: (scaffold00001_34540_33521 and (scaffold00007_128637_127138 or scaffold00007_73110_72421) and (scaffold00007_71436_70075 or scaffold00007_126203_124836)) or scaffold00001_35537_34560 or scaffold00002_313859_312381 or scaffold00002_30876_31967 or scaffold00002_263702_264748 or scaffold00012_36519_38207 or scaffold00012_51196_49781 or scaffold00015_32028_33575
Subsystem: poly(ribitol phosphate) wall teichoic acid biosynthesis I (B. subtilis)

1. ATP phosphohydrolase (protein-secreting), EC 7.5.2.1, 3.6.3.19
   H2O + ATP → Phosphate + H+ + ADP  (cytosol)
   Genes: (scaffold00001_34540_33521 and (scaffold00007_128637_127138 or scaffold00007_73110_72421) and (scaffold00007_71436_70075 or scaffold00007_126203_124836)) or scaffold00001_35537_34560 or scaffold00002_313859_312381 or scaffold00002_30876_31967 or scaffold00002_263702_264748 or scaffold00012_36519_38207 or scaffold00012_51196_49781 or scaffold00015_32028_33575
Subsystem: poly(ribitol phosphate) wall teichoic acid biosynthesis II (S. aureus)

1. ATP phosphohydrolase (protein-secreting), EC 7.5.2.1, 3.6.3.19
   H2O + ATP → Phosphate + H+ + ADP  (cytosol)
   Genes: (scaffold00001_34540_33521 and (scaffold00007_128637_127138 or scaffold00007_73110_72421) and (scaffold00007_71436_70075 or scaffold00007_126203_124836)) or scaffold00001_35537_34560 or scaffold00002_313859_312381 or scaffold00002_30876_31967 or scaffold00002_263702_264748 or scaffold00012_36519_38207 or scaffold00012_51196_49781 or scaffold00015_32028_33575
Subsystem: ATP biosynthesis

1. ATP phosphohydrolase (protein-secreting), EC 7.5.2.1, 3.6.3.19
   H2O + ATP → Phosphate + H+ + ADP  (cytosol)
   Genes: (scaffold00001_34540_33521 and (scaffold00007_128637_127138 or scaffold00007_73110_72421) and (scaffold00007_71436_70075 or scaffold00007_126203_124836)) or scaffold00001_35537_34560 or scaffold00002_313859_312381 or scaffold00002_30876_31967 or scaffold00002_263702_264748 or scaffold00012_36519_38207 or scaffold00012_51196_49781 or scaffold00015_32028_33575
2. ATP phosphohydrolase (ferric-ion-transporting), EC 7.3.2.7, 3.6.3.30
   H2O [cytosol] + ATP [cytosol] + fe3 [extracellular space] → Phosphate [cytosol] + H+ [cytosol] + ADP [cytosol] + fe3 [cytosol]
   Genes: scaffold00002_30876_31967 or scaffold00002_263702_264748 or scaffold00004_138873_140177
Subsystem: arsenate detoxification II

1. ATP phosphohydrolase (protein-secreting), EC 7.5.2.1, 3.6.3.19
   H2O + ATP → Phosphate + H+ + ADP  (cytosol)
   Genes: (scaffold00001_34540_33521 and (scaffold00007_128637_127138 or scaffold00007_73110_72421) and (scaffold00007_71436_70075 or scaffold00007_126203_124836)) or scaffold00001_35537_34560 or scaffold00002_313859_312381 or scaffold00002_30876_31967 or scaffold00002_263702_264748 or scaffold00012_36519_38207 or scaffold00012_51196_49781 or scaffold00015_32028_33575
Subsystem: poly(glycerol phosphate) wall teichoic acid biosynthesis

1. ATP phosphohydrolase (protein-secreting), EC 7.5.2.1, 3.6.3.19
   H2O + ATP → Phosphate + H+ + ADP  (cytosol)
   Genes: (scaffold00001_34540_33521 and (scaffold00007_128637_127138 or scaffold00007_73110_72421) and (scaffold00007_71436_70075 or scaffold00007_126203_124836)) or scaffold00001_35537_34560 or scaffold00002_313859_312381 or scaffold00002_30876_31967 or scaffold00002_263702_264748 or scaffold00012_36519_38207 or scaffold00012_51196_49781 or scaffold00015_32028_33575
2. phosphate-transporting ATPase, EC 3.6.3.27, 3.A.1.7.-, 7.3.2.1
   H2O [cytosol] + ATP [cytosol] + Phosphate [extracellular space] → 2 Phosphate [cytosol] + H+ [cytosol] + ADP [cytosol]
   Genes: scaffold00001_34540_33521 or scaffold00010_12832_13830
Subsystem: PI-ABC-TRANS

1. ATP phosphohydrolase (protein-secreting), EC 7.5.2.1, 3.6.3.19
   H2O + ATP → Phosphate + H+ + ADP  (cytosol)
   Genes: (scaffold00001_34540_33521 and (scaffold00007_128637_127138 or scaffold00007_73110_72421) and (scaffold00007_71436_70075 or scaffold00007_126203_124836)) or scaffold00001_35537_34560 or scaffold00002_313859_312381 or scaffold00002_30876_31967 or scaffold00002_263702_264748 or scaffold00012_36519_38207 or scaffold00012_51196_49781 or scaffold00015_32028_33575
Subsystem: NA-F0F1ATPSYN

1. L-glutamate:NAD+ oxidoreductase (transaminating), EC 1.4.1.14
   NAD + 2 L-Glutamate ⇌ H+ + NADH + 2-Oxoglutarate + L-Glutamine  (cytosol)
   Genes: scaffold00004_67618_72090 and scaffold00004_63936_65321
Subsystem: L-glutamate biosynthesis IV

1. NAD+ phosphohydrolase, EC 3.6.1.22
   H2O + NAD → 2 H+ + AMP + Nicotinamide ribonucleotide  (cytosol)
   Genes: scaffold00009_101289_102146
2. Deamino-NAD+ nucleotidohydrolase, EC 3.6.1.22
   H2O + Deamido-NAD → 2 H+ + AMP + Nicotinate ribonucleotide  (cytosol)
   Genes: scaffold00009_101289_102146
Subsystem: NAD salvage pathway III (to nicotinamide riboside)

1. NAD+ phosphohydrolase, EC 3.6.1.22
   H2O + NAD → 2 H+ + AMP + Nicotinamide ribonucleotide  (cytosol)
   Genes: scaffold00009_101289_102146
2. Deamino-NAD+ nucleotidohydrolase, EC 3.6.1.22
   H2O + Deamido-NAD → 2 H+ + AMP + Nicotinate ribonucleotide  (cytosol)
   Genes: scaffold00009_101289_102146
Subsystem: pyrimidine deoxyribonucleotides de novo biosynthesis II

1. NAD+ phosphohydrolase, EC 3.6.1.22
   H2O + NAD → 2 H+ + AMP + Nicotinamide ribonucleotide  (cytosol)
   Genes: scaffold00009_101289_102146
2. Deamino-NAD+ nucleotidohydrolase, EC 3.6.1.22
   H2O + Deamido-NAD → 2 H+ + AMP + Nicotinate ribonucleotide  (cytosol)
   Genes: scaffold00009_101289_102146
Subsystem: pyrimidine deoxyribonucleotides dephosphorylation

1. NAD+ phosphohydrolase, EC 3.6.1.22
   H2O + NAD → 2 H+ + AMP + Nicotinamide ribonucleotide  (cytosol)
   Genes: scaffold00009_101289_102146
2. Deamino-NAD+ nucleotidohydrolase, EC 3.6.1.22
   H2O + Deamido-NAD → 2 H+ + AMP + Nicotinate ribonucleotide  (cytosol)
   Genes: scaffold00009_101289_102146
Subsystem: tunicamycin biosynthesis

1. polyphosphate kinase, EC 2.7.4.1
   PPi + ATP ⇌ ADP + Triphosphate  (cytosol)
   Genes: scaffold00004_104694_106652
2. polyphosphate kinase, EC 2.7.4.1
   Phosphate + ATP → PPi + ADP  (cytosol)
   Genes: scaffold00004_104694_106652
Subsystem: polyphosphate metabolism

1. S-adenosyl-L-methionine methylthioadenosine-lyase (1-aminocyclopropane-1-carboxylate-forming), EC 4.4.1.14
   S-Adenosyl-L-methionine ⇌ H+ + 5-Methylthioadenosine + 1-Aminocyclopropane-1-carboxylate  (cytosol)
   Genes: scaffold00014_44365_43208
Subsystem: ethylene biosynthesis I (plants)

1. deamido-NAD+:ammonia ligase (AMP-forming), EC 6.3.5.1
   ATP + NH3 + Deamido-NAD → PPi + 2 H+ + NAD + AMP  (cytosol)
   Genes: scaffold00011_56932_58782
2. Deamido-NAD+:L-glutamine amido-ligase (AMP-forming), EC 6.3.5.1
   H2O + ATP + L-Glutamine + Deamido-NAD → PPi + 2 H+ + NAD + L-Glutamate + AMP  (cytosol)
   Genes: scaffold00011_56932_58782
Subsystem: NAD salvage pathway V (PNC V cycle)

1. deamido-NAD+:ammonia ligase (AMP-forming), EC 6.3.5.1
   ATP + NH3 + Deamido-NAD → PPi + 2 H+ + NAD + AMP  (cytosol)
   Genes: scaffold00011_56932_58782
2. Deamido-NAD+:L-glutamine amido-ligase (AMP-forming), EC 6.3.5.1
   H2O + ATP + L-Glutamine + Deamido-NAD → PPi + 2 H+ + NAD + L-Glutamate + AMP  (cytosol)
   Genes: scaffold00011_56932_58782
Subsystem: NAD biosynthesis from 2-amino-3-carboxymuconate semialdehyde

1. Acetyl-CoA:formate C-acetyltransferase, EC 2.3.1.54
   Pyruvate + CoA → Acetyl-CoA + Formate  (cytosol)
   Genes: scaffold00005_179834_182065
2. propanoyl-CoA:formate C-propanoyltransferase, EC 2.3.1.54
   CoA + 2-Oxobutyrate → Formate + Propionyl-CoA  (cytosol)
   Genes: scaffold00005_179834_182065
Subsystem: reductive monocarboxylic acid cycle

1. oxaloacetate carboxy-lyase (pyruvate-forming), EC 4.1.1.112, 4.1.1.3, 7.2.4.2
   H+ + Oxaloacetate → CO2 + Pyruvate  (cytosol)
   Genes: scaffold00004_129599_130981
Subsystem: C4 photosynthetic carbon assimilation cycle, NADP-ME type

1. oxaloacetate carboxy-lyase (pyruvate-forming), EC 4.1.1.112, 4.1.1.3, 7.2.4.2
   H+ + Oxaloacetate → CO2 + Pyruvate  (cytosol)
   Genes: scaffold00004_129599_130981
Subsystem: L-carnitine degradation III

1. oxaloacetate carboxy-lyase (pyruvate-forming), EC 4.1.1.112, 4.1.1.3, 7.2.4.2
   H+ + Oxaloacetate → CO2 + Pyruvate  (cytosol)
   Genes: scaffold00004_129599_130981
Subsystem: chitin degradation to ethanol

1. oxaloacetate carboxy-lyase (pyruvate-forming), EC 4.1.1.112, 4.1.1.3, 7.2.4.2
   H+ + Oxaloacetate → CO2 + Pyruvate  (cytosol)
   Genes: scaffold00004_129599_130981
Subsystem: L-malate degradation II

1. L-serine ammonia-lyase, EC 4.3.1.19, 4.2.1.16
   L-Serine → Pyruvate + NH3  (cytosol)
   Genes: scaffold00003_34568_35431 or scaffold00010_58761_59945
2. L-threonine ammonia-lyase (2-oxobutanoate-forming), EC 4.3.1.19, 4.2.1.16
   L-Threonine → NH3 + 2-Oxobutyrate  (cytosol)
   Genes: scaffold00010_58761_59945
Subsystem: hypoglycin biosynthesis

1. L-serine ammonia-lyase, EC 4.3.1.19, 4.2.1.16
   L-Serine → Pyruvate + NH3  (cytosol)
   Genes: scaffold00003_34568_35431 or scaffold00010_58761_59945
2. L-threonine ammonia-lyase (2-oxobutanoate-forming), EC 4.3.1.19, 4.2.1.16
   L-Threonine → NH3 + 2-Oxobutyrate  (cytosol)
   Genes: scaffold00010_58761_59945
Subsystem: L-threonine degradation V

1. acetyl-CoA:phosphate acetyltransferase, EC 2.3.1.8
   Phosphate + Acetyl-CoA ⇌ CoA + Acetylphosphate  (cytosol)
   Genes: scaffold00005_158143_159111
2. ATP:acetate phosphotransferase, EC 2.7.2.15, 2.7.2.1
   ATP + Acetate ⇌ ADP + Acetylphosphate  (cytosol)
   Genes: scaffold00010_49862_51052
Subsystem: methanogenesis from acetate

1. acetyl-CoA:phosphate acetyltransferase, EC 2.3.1.8
   Phosphate + Acetyl-CoA ⇌ CoA + Acetylphosphate  (cytosol)
   Genes: scaffold00005_158143_159111
2. ATP:acetate phosphotransferase, EC 2.7.2.15, 2.7.2.1
   ATP + Acetate ⇌ ADP + Acetylphosphate  (cytosol)
   Genes: scaffold00010_49862_51052
Subsystem: acetate and ATP formation from acetyl-CoA I

1. acetyl-CoA:phosphate acetyltransferase, EC 2.3.1.8
   Phosphate + Acetyl-CoA ⇌ CoA + Acetylphosphate  (cytosol)
   Genes: scaffold00005_158143_159111
2. acetyl-phosphate:sulfite S-acetyltransferase (acyl-phosphate hydrolysing, 2-oxoethyl-forming), EC 2.3.3.15, 4.4.1.12
   Phosphate + Sulfoacetaldehyde → Acetylphosphate + Sulfite  (cytosol)
   Genes: scaffold00013_12258_13958
Subsystem: sulfoacetaldehyde degradation I

1. acetyl-CoA:phosphate acetyltransferase, EC 2.3.1.8
   Phosphate + Acetyl-CoA ⇌ CoA + Acetylphosphate  (cytosol)
   Genes: scaffold00005_158143_159111
2. ATP:acetate phosphotransferase, EC 2.7.2.15, 2.7.2.1
   ATP + Acetate ⇌ ADP + Acetylphosphate  (cytosol)
   Genes: scaffold00010_49862_51052
Subsystem: pyruvate fermentation to acetate II

1. acetyl-CoA:phosphate acetyltransferase, EC 2.3.1.8
   Phosphate + Acetyl-CoA ⇌ CoA + Acetylphosphate  (cytosol)
   Genes: scaffold00005_158143_159111
2. acetyl-phosphate:sulfite S-acetyltransferase (acyl-phosphate hydrolysing, 2-oxoethyl-forming), EC 2.3.3.15, 4.4.1.12
   Phosphate + Sulfoacetaldehyde → Acetylphosphate + Sulfite  (cytosol)
   Genes: scaffold00013_12258_13958
Subsystem: sulfolactate degradation II

1. Acetyl-CoA:acetyl-CoA C-acetyltransferase, EC 2.3.1.16, 2.3.1.9
   2 Acetyl-CoA ⇌ CoA + Acetoacetyl-CoA  (cytosol)
   Genes: scaffold00008_22032_20848
2. butanoyl-CoA:acetyl-CoA C-butanoyltransferase, EC 2.3.1.16
   Acetyl-CoA + Butyryl-CoA ⇌ CoA + 3-Oxohexanoyl-CoA  (cytosol)
   Genes: scaffold00008_22032_20848
Subsystem: acetoacetate degradation (to acetyl CoA)

1. Acetyl-CoA:acetyl-CoA C-acetyltransferase, EC 2.3.1.16, 2.3.1.9
   2 Acetyl-CoA ⇌ CoA + Acetoacetyl-CoA  (cytosol)
   Genes: scaffold00008_22032_20848
2. butanoyl-CoA:acetyl-CoA C-butanoyltransferase, EC 2.3.1.16
   Acetyl-CoA + Butyryl-CoA ⇌ CoA + 3-Oxohexanoyl-CoA  (cytosol)
   Genes: scaffold00008_22032_20848
Subsystem: polyhydroxybutanoate biosynthesis

1. Acetyl-CoA:acetyl-CoA C-acetyltransferase, EC 2.3.1.16, 2.3.1.9
   2 Acetyl-CoA ⇌ CoA + Acetoacetyl-CoA  (cytosol)
   Genes: scaffold00008_22032_20848
2. butanoyl-CoA:acetyl-CoA C-butanoyltransferase, EC 2.3.1.16
   Acetyl-CoA + Butyryl-CoA ⇌ CoA + 3-Oxohexanoyl-CoA  (cytosol)
   Genes: scaffold00008_22032_20848
Subsystem: mevalonate pathway II (archaea)

1. Acetyl-CoA:acetyl-CoA C-acetyltransferase, EC 2.3.1.16, 2.3.1.9
   2 Acetyl-CoA ⇌ CoA + Acetoacetyl-CoA  (cytosol)
   Genes: scaffold00008_22032_20848
2. butanoyl-CoA:acetyl-CoA C-butanoyltransferase, EC 2.3.1.16
   Acetyl-CoA + Butyryl-CoA ⇌ CoA + 3-Oxohexanoyl-CoA  (cytosol)
   Genes: scaffold00008_22032_20848
Subsystem: pyruvate fermentation to acetone

1. Acetyl-CoA:acetyl-CoA C-acetyltransferase, EC 2.3.1.16, 2.3.1.9
   2 Acetyl-CoA ⇌ CoA + Acetoacetyl-CoA  (cytosol)
   Genes: scaffold00008_22032_20848
2. butanoyl-CoA:acetyl-CoA C-butanoyltransferase, EC 2.3.1.16
   Acetyl-CoA + Butyryl-CoA ⇌ CoA + 3-Oxohexanoyl-CoA  (cytosol)
   Genes: scaffold00008_22032_20848
Subsystem: ketogenesis

1. Acetyl-CoA:acetyl-CoA C-acetyltransferase, EC 2.3.1.16, 2.3.1.9
   2 Acetyl-CoA ⇌ CoA + Acetoacetyl-CoA  (cytosol)
   Genes: scaffold00008_22032_20848
2. butanoyl-CoA:acetyl-CoA C-butanoyltransferase, EC 2.3.1.16
   Acetyl-CoA + Butyryl-CoA ⇌ CoA + 3-Oxohexanoyl-CoA  (cytosol)
   Genes: scaffold00008_22032_20848
Subsystem: ketolysis

1. Acetyl-CoA:acetyl-CoA C-acetyltransferase, EC 2.3.1.16, 2.3.1.9
   2 Acetyl-CoA ⇌ CoA + Acetoacetyl-CoA  (cytosol)
   Genes: scaffold00008_22032_20848
2. butanoyl-CoA:acetyl-CoA C-butanoyltransferase, EC 2.3.1.16
   Acetyl-CoA + Butyryl-CoA ⇌ CoA + 3-Oxohexanoyl-CoA  (cytosol)
   Genes: scaffold00008_22032_20848
Subsystem: isopropanol biosynthesis (engineered)

1. Acetyl-CoA:acetyl-CoA C-acetyltransferase, EC 2.3.1.16, 2.3.1.9
   2 Acetyl-CoA ⇌ CoA + Acetoacetyl-CoA  (cytosol)
   Genes: scaffold00008_22032_20848
2. butanoyl-CoA:acetyl-CoA C-butanoyltransferase, EC 2.3.1.16
   Acetyl-CoA + Butyryl-CoA ⇌ CoA + 3-Oxohexanoyl-CoA  (cytosol)
   Genes: scaffold00008_22032_20848
Subsystem: isoprene biosynthesis II (engineered)

1. Acetyl-CoA:acetyl-CoA C-acetyltransferase, EC 2.3.1.16, 2.3.1.9
   2 Acetyl-CoA ⇌ CoA + Acetoacetyl-CoA  (cytosol)
   Genes: scaffold00008_22032_20848
2. butanoyl-CoA:acetyl-CoA C-butanoyltransferase, EC 2.3.1.16
   Acetyl-CoA + Butyryl-CoA ⇌ CoA + 3-Oxohexanoyl-CoA  (cytosol)
   Genes: scaffold00008_22032_20848
Subsystem: mevalonate pathway III (archaea)

1. Acetyl-CoA:acetyl-CoA C-acetyltransferase, EC 2.3.1.16, 2.3.1.9
   2 Acetyl-CoA ⇌ CoA + Acetoacetyl-CoA  (cytosol)
   Genes: scaffold00008_22032_20848
2. butanoyl-CoA:acetyl-CoA C-butanoyltransferase, EC 2.3.1.16
   Acetyl-CoA + Butyryl-CoA ⇌ CoA + 3-Oxohexanoyl-CoA  (cytosol)
   Genes: scaffold00008_22032_20848
Subsystem: 2-deoxy-D-ribose degradation II

1. Acetyl-CoA:acetyl-CoA C-acetyltransferase, EC 2.3.1.16, 2.3.1.9
   2 Acetyl-CoA ⇌ CoA + Acetoacetyl-CoA  (cytosol)
   Genes: scaffold00008_22032_20848
2. butanoyl-CoA:acetyl-CoA C-butanoyltransferase, EC 2.3.1.16
   Acetyl-CoA + Butyryl-CoA ⇌ CoA + 3-Oxohexanoyl-CoA  (cytosol)
   Genes: scaffold00008_22032_20848
Subsystem: mevalonate pathway IV (archaea)

1. Acetyl-CoA:acetyl-CoA C-acetyltransferase, EC 2.3.1.16, 2.3.1.9
   2 Acetyl-CoA ⇌ CoA + Acetoacetyl-CoA  (cytosol)
   Genes: scaffold00008_22032_20848
2. butanoyl-CoA:acetyl-CoA C-butanoyltransferase, EC 2.3.1.16
   Acetyl-CoA + Butyryl-CoA ⇌ CoA + 3-Oxohexanoyl-CoA  (cytosol)
   Genes: scaffold00008_22032_20848
Subsystem: mevalonate pathway I

1. L-Glutamate:NAD+ oxidoreductase (deaminating), EC 1.4.1.3
   H2O + NAD + L-Glutamate ⇌ H+ + NADH + 2-Oxoglutarate + NH3  (cytosol)
Subsystem: L-alanine degradation II (to D-lactate)

1. L-Glutamate:NAD+ oxidoreductase (deaminating), EC 1.4.1.3
   H2O + NAD + L-Glutamate ⇌ H+ + NADH + 2-Oxoglutarate + NH3  (cytosol)
Subsystem: L-glutamate degradation I

1. L-Glutamate:NAD+ oxidoreductase (deaminating), EC 1.4.1.3
   H2O + NAD + L-Glutamate ⇌ H+ + NADH + 2-Oxoglutarate + NH3  (cytosol)
2. L-Glutamate:NADP+ oxidoreductase (deaminating), EC 1.4.1.3
   H2O + L-Glutamate + NADP ⇌ H+ + 2-Oxoglutarate + NH3 + NADPH  (cytosol)
   Genes: scaffold00008_118667_117489
Subsystem: L-glutamate biosynthesis II

1. L-Glutamate:NAD+ oxidoreductase (deaminating), EC 1.4.1.3
   H2O + NAD + L-Glutamate ⇌ H+ + NADH + 2-Oxoglutarate + NH3  (cytosol)
2. L-Glutamate:NADP+ oxidoreductase (deaminating), EC 1.4.1.3
   H2O + L-Glutamate + NADP ⇌ H+ + 2-Oxoglutarate + NH3 + NADPH  (cytosol)
   Genes: scaffold00008_118667_117489
Subsystem: L-glutamate biosynthesis III

1. L-Glutamate:NAD+ oxidoreductase (deaminating), EC 1.4.1.3
   H2O + NAD + L-Glutamate ⇌ H+ + NADH + 2-Oxoglutarate + NH3  (cytosol)
2. Butanoyl-CoA:acetate CoA-transferase, EC 2.8.3.8
   Acetate + Butyryl-CoA ⇌ Acetyl-CoA + Butyrate  (cytosol)
   Genes: scaffold00008_110625_111926
Subsystem: 4-aminobutanoate degradation V

1. L-Glutamate:NAD+ oxidoreductase (deaminating), EC 1.4.1.3
   H2O + NAD + L-Glutamate ⇌ H+ + NADH + 2-Oxoglutarate + NH3  (cytosol)
2. L-Glutamate:NADP+ oxidoreductase (deaminating), EC 1.4.1.3
   H2O + L-Glutamate + NADP ⇌ H+ + 2-Oxoglutarate + NH3 + NADPH  (cytosol)
   Genes: scaffold00008_118667_117489
Subsystem: L-glutamate degradation X

1. L-Glutamate:NAD+ oxidoreductase (deaminating), EC 1.4.1.3
   H2O + NAD + L-Glutamate ⇌ H+ + NADH + 2-Oxoglutarate + NH3  (cytosol)
Subsystem: ethene biosynthesis IV (engineered)

1. L-Glutamate:NAD+ oxidoreductase (deaminating), EC 1.4.1.3
   H2O + NAD + L-Glutamate ⇌ H+ + NADH + 2-Oxoglutarate + NH3  (cytosol)
2. Butanoyl-CoA:acetate CoA-transferase, EC 2.8.3.8
   Acetate + Butyryl-CoA ⇌ Acetyl-CoA + Butyrate  (cytosol)
   Genes: scaffold00008_110625_111926
Subsystem: L-glutamate degradation XI (reductive Stickland reaction)

1. L-Glutamine amidohydrolase, EC 6.3.5.5, 2.7.2.9
   H2O + L-Glutamine → L-Glutamate + NH3  (cytosol)
   Genes: scaffold00006_103379_103981 and scaffold00008_29487_26371 and scaffold00008_30557_29505
2. L-Aspartate:ammonia ligase (AMP-forming), EC 6.3.1.1
   ATP + NH3 + L-Aspartate → PPi + 2 H+ + AMP + L-Asparagine  (cytosol)
   Genes: scaffold00011_60019_59012
Subsystem: L-asparagine biosynthesis I

1. L-Glutamine amidohydrolase, EC 6.3.5.5, 2.7.2.9
   H2O + L-Glutamine → L-Glutamate + NH3  (cytosol)
   Genes: scaffold00006_103379_103981 and scaffold00008_29487_26371 and scaffold00008_30557_29505
Subsystem: L-glutamine degradation I

1. L-Glutamine amidohydrolase, EC 6.3.5.5, 2.7.2.9
   H2O + L-Glutamine → L-Glutamate + NH3  (cytosol)
   Genes: scaffold00006_103379_103981 and scaffold00008_29487_26371 and scaffold00008_30557_29505
2. L-Aspartate:tRNA(Asp) ligase (AMP-forming), EC 6.1.1.12
   ATP + L-Aspartate + tRNA(Asp) ⇌ PPi + H+ + AMP + L-Aspartyl-tRNA(Asp)  (cytosol)
   Genes: scaffold00001_8021_6693 or scaffold00011_61538_62794
Subsystem: L-asparagine biosynthesis III (tRNA-dependent)

1. L-Glutamine amidohydrolase, EC 6.3.5.5, 2.7.2.9
   H2O + L-Glutamine → L-Glutamate + NH3  (cytosol)
   Genes: scaffold00006_103379_103981 and scaffold00008_29487_26371 and scaffold00008_30557_29505
2. L-Glutamate:tRNA(Glu) ligase (AMP-forming), EC 6.1.1.17
   ATP + L-Glutamate + tRNA-Glu → PPi + H+ + AMP + L-Glutamyl-tRNA-Glu  (cytosol)
   Genes: scaffold00006_15296_16957
Subsystem: glutaminyl-tRNAgln biosynthesis via transamidation

1. L-Glutamine amidohydrolase, EC 6.3.5.5, 2.7.2.9
   H2O + L-Glutamine → L-Glutamate + NH3  (cytosol)
   Genes: scaffold00006_103379_103981 and scaffold00008_29487_26371 and scaffold00008_30557_29505
2. Carbamoyl-phosphate:L-aspartate carbamoyltransferase, EC 2.1.3.2
   L-Aspartate + Carbamoylphosphate ⇌ Phosphate + H+ + N-Carbamoyl-L-aspartate  (cytosol)
   Genes: scaffold00011_68331_69242
Subsystem: UMP biosynthesis II

1. ATP:acetate phosphotransferase, EC 2.7.2.15, 2.7.2.1
   ATP + Acetate ⇌ ADP + Acetylphosphate  (cytosol)
   Genes: scaffold00010_49862_51052
Subsystem: glycine degradation (Stickland reaction)

1. Pyruvate:carbon-dioxide ligase (ADP-forming), EC 6.4.1.1
   Pyruvate + ATP + H2CO3 → Phosphate + H+ + ADP + Oxaloacetate  (cytosol)
   Genes: scaffold00004_129593_130924 and scaffold00005_99743_101140
Subsystem: incomplete reductive TCA cycle

1. alanine racemase, EC 5.1.1.1
   L-Alanine ⇌ D-Alanine  (cytosol)
   Genes: scaffold00002_296778_295672
Subsystem: L-alanine degradation I

1. alanine racemase, EC 5.1.1.1
   L-Alanine ⇌ D-Alanine  (cytosol)
   Genes: scaffold00002_296778_295672
Subsystem: ansatrienin biosynthesis

1. alanine racemase, EC 5.1.1.1
   L-Alanine ⇌ D-Alanine  (cytosol)
   Genes: scaffold00002_296778_295672
Subsystem: PWY-8072

1. GTP 7,8-8,9-dihydrolase (diphosphate-forming), EC 3.5.4.25
   3 H2O + GTP → PPi + 3 H+ + Formate + 2,5-Diamino-6-(5'-phosphoribosylamino)-4-pyrimidineone  (cytosol)
   Genes: scaffold00003_65120_66292
Subsystem: 6-hydroxymethyl-dihydropterin diphosphate biosynthesis III (Chlamydia)

1. L-Lysine:2-oxoglutarate 6-aminotransferase, EC 2.6.1.36
   2-Oxoglutarate + L-Lysine ⇌ L-Glutamate + 2-Aminoadipate 6-semialdehyde  (cytosol)
   Genes: scaffold00006_22287_23468
Subsystem: L-lysine degradation VI

1. ATP:L-aspartate 4-phosphotransferase, EC 2.7.2.4
   ATP + L-Aspartate ⇌ ADP + 4-Phospho-L-aspartate  (cytosol)
2. L-Aspartate-4-semialdehyde:NADP+ oxidoreductase (phosphorylating), EC 1.2.1.11
   Phosphate + NADP + L-Aspartate4-semialdehyde ⇌ H+ + NADPH + 4-Phospho-L-aspartate  (cytosol)
   Genes: scaffold00002_252605_251553
Subsystem: L-homoserine biosynthesis

1. ATP:L-aspartate 4-phosphotransferase, EC 2.7.2.4
   ATP + L-Aspartate ⇌ ADP + 4-Phospho-L-aspartate  (cytosol)
2. L-Aspartate-4-semialdehyde:NADP+ oxidoreductase (phosphorylating), EC 1.2.1.11
   Phosphate + NADP + L-Aspartate4-semialdehyde ⇌ H+ + NADPH + 4-Phospho-L-aspartate  (cytosol)
   Genes: scaffold00002_252605_251553
Subsystem: ectoine biosynthesis

1. ATP:L-aspartate 4-phosphotransferase, EC 2.7.2.4
   ATP + L-Aspartate ⇌ ADP + 4-Phospho-L-aspartate  (cytosol)
2. L-Aspartate-4-semialdehyde:NADP+ oxidoreductase (phosphorylating), EC 1.2.1.11
   Phosphate + NADP + L-Aspartate4-semialdehyde ⇌ H+ + NADPH + 4-Phospho-L-aspartate  (cytosol)
   Genes: scaffold00002_252605_251553
Subsystem: 3-dehydroquinate biosynthesis II (archaea)

1. ATP:L-aspartate 4-phosphotransferase, EC 2.7.2.4
   ATP + L-Aspartate ⇌ ADP + 4-Phospho-L-aspartate  (cytosol)
2. L-Aspartate-4-semialdehyde:NADP+ oxidoreductase (phosphorylating), EC 1.2.1.11
   Phosphate + NADP + L-Aspartate4-semialdehyde ⇌ H+ + NADPH + 4-Phospho-L-aspartate  (cytosol)
   Genes: scaffold00002_252605_251553
Subsystem: spermidine biosynthesis II

1. ATP:L-aspartate 4-phosphotransferase, EC 2.7.2.4
   ATP + L-Aspartate ⇌ ADP + 4-Phospho-L-aspartate  (cytosol)
2. L-Aspartate-4-semialdehyde:NADP+ oxidoreductase (phosphorylating), EC 1.2.1.11
   Phosphate + NADP + L-Aspartate4-semialdehyde ⇌ H+ + NADPH + 4-Phospho-L-aspartate  (cytosol)
   Genes: scaffold00002_252605_251553
Subsystem: norspermidine biosynthesis

1. ATP:L-aspartate 4-phosphotransferase, EC 2.7.2.4
   ATP + L-Aspartate ⇌ ADP + 4-Phospho-L-aspartate  (cytosol)
2. L-Aspartate-4-semialdehyde:NADP+ oxidoreductase (phosphorylating), EC 1.2.1.11
   Phosphate + NADP + L-Aspartate4-semialdehyde ⇌ H+ + NADPH + 4-Phospho-L-aspartate  (cytosol)
   Genes: scaffold00002_252605_251553
Subsystem: grixazone biosynthesis

1. ATP:L-aspartate 4-phosphotransferase, EC 2.7.2.4
   ATP + L-Aspartate ⇌ ADP + 4-Phospho-L-aspartate  (cytosol)
2. L-Aspartate-4-semialdehyde:NADP+ oxidoreductase (phosphorylating), EC 1.2.1.11
   Phosphate + NADP + L-Aspartate4-semialdehyde ⇌ H+ + NADPH + 4-Phospho-L-aspartate  (cytosol)
   Genes: scaffold00002_252605_251553
Subsystem: L-methionine biosynthesis IV

1. ATP:L-aspartate 4-phosphotransferase, EC 2.7.2.4
   ATP + L-Aspartate ⇌ ADP + 4-Phospho-L-aspartate  (cytosol)
2. L-Aspartate-4-semialdehyde:NADP+ oxidoreductase (phosphorylating), EC 1.2.1.11
   Phosphate + NADP + L-Aspartate4-semialdehyde ⇌ H+ + NADPH + 4-Phospho-L-aspartate  (cytosol)
   Genes: scaffold00002_252605_251553
Subsystem: PWY-6559-2

1. L-Aspartate:ammonia ligase (AMP-forming), EC 6.3.1.1
   ATP + NH3 + L-Aspartate → PPi + 2 H+ + AMP + L-Asparagine  (cytosol)
   Genes: scaffold00011_60019_59012
Subsystem: L-asparagine biosynthesis II

1. UDP-D-galactopyranose furanomutase, EC 5.4.99.9
   UDP-galactose ⇌ UDP-D-galacto-1,4-furanose  (cytosol)
   Genes: scaffold00012_92256_91171
Subsystem: mycolyl-arabinogalactan-peptidoglycan complex biosynthesis

1. UTP:ammonia ligase(ADP-forming), EC 6.3.4.2
   ATP + NH3 + UTP → Phosphate + 2 H+ + ADP + CTP  (cytosol)
   Genes: scaffold00003_116317_114731
2. UTP:L-glutamine amido-ligase (ADP-forming), EC 6.3.4.2
   H2O + ATP + L-Glutamine + UTP → Phosphate + 2 H+ + ADP + L-Glutamate + CTP  (cytosol)
   Genes: scaffold00003_116317_114731
Subsystem: UTP and CTP de novo biosynthesis